Pathway: Selenocompound metabolism - Streptomyces sp. N50
KEGG pathway strk00450
Organism: Streptomyces sp. N50 (Prokaryotes > Bacteria > Actinomycetota > Streptomyces)
Derived from the reference map by orthology, which does not show that the pathway is active here.
Only part of this genome's gene assignments is listed here.
Class: Metabolism > Metabolism of other amino acids

Reactions
* L-Selenocysteine => L-Alanine + Hydrogen selenide. L-Selenocysteine + Reduced acceptor <=> Hydrogen selenide + L-Alanine + Acceptor (R03599, EC 4.4.1.16). Catalysed by cysteine desulfurase / selenocysteine lyase: R2B38_43350, R2B38_47555.
* Selenate => Adenylyl selenate. ATP + Selenate <=> Diphosphate + Adenylyl selenate (R04929, EC 2.7.7.4). Catalysed by sulfate adenylyltransferase subunit 2: cysD (R2B38_32130), cysD (R2B38_33260).
* L-Selenocysteine => L-Selenocystathionine. O-Phosphorylhomoserine + L-Selenocysteine <=> L-Selenocystathionine + Orthophosphate (R04944, EC 2.5.1.48). Catalysed by cystathionine gamma-synthase: R2B38_26540.
* Selenohomocysteine => L-Selenomethionine. Selenohomocysteine + 5-Methyltetrahydropteroyltri-L-glutamate <=> L-Selenomethionine + Tetrahydropteroyltri-L-glutamate (R09365, EC 2.1.1.14). Catalysed by 5-methyltetrahydropteroyltriglutamate--homocysteine methyltransferase: metE (R2B38_33795).
* L-Selenocysteine => L-Selenocystathionine. O-Succinyl-L-homoserine + L-Selenocysteine <=> L-Selenocystathionine + Succinate (R04946, EC 2.5.1.48). Catalysed by cystathionine gamma-synthase: R2B38_26540.
